# De Novo Triacylglycerol Biosynthesis TG(a-21:0/a-15:0/17:0) (PW148078)

Organism: Mus musculus
Category: Metabolic
Propagated by homology from PW039180

## Reactions among these elements
1. Dihydroxyacetone phosphate + NADH => Glycerol 3-phosphate + NAD; catalyst: Glycerol-3-phosphate dehydrogenase [NAD(+)], cytoplasmic (Gpd1)
2. Anteisoheneicosanoyl-CoA + Glycerol 3-phosphate => Coenzyme A + LysoPA(a-21:0/0:0); catalyst: Glycerol-3-phosphate acyltransferase (Gpam)
3. LysoPA(a-21:0/0:0) + Anteisopentadecanoyl-CoA => Coenzyme A + PA(a-21:0/a-15:0); catalyst: 1-Acyl-sn-glycerol-3-phosphate acyltransferase (Agpat2)
4. PA(a-21:0/a-15:0) + Water => DG(a-21:0/a-15:0/0:0) + Phosphate; catalyst: Phosphatidate phosphatase (Lpin1)
5. DG(a-21:0/a-15:0/0:0) + Heptadecanoyl-CoA => TG(a-21:0/a-15:0/17:0) + Coenzyme A; catalyst: Diacylglycerol O-acyltransferase

## Proteins
Glycerol-3-phosphate dehydrogenase [NAD(+)], cytoplasmic (Gpd1, P13707)

## Metabolites
Anteisoheneicosanoyl-CoA; Anteisopentadecanoyl-CoA; Coenzyme A; DG(a-21:0/a-15:0/0:0); Dihydroxyacetone phosphate; Glycerol 3-phosphate; Heptadecanoyl-CoA; Hydrogen Ion; LysoPA(a-21:0/0:0); NAD; NADH; PA(a-21:0/a-15:0); Phosphate; TG(a-21:0/a-15:0/17:0); Water

## Description
A triglyceride (TG, triacylglycerol, TAG, or triacylglyceride) is an ester derived from glycerol and three fatty acids. Triglycerides are the main constituents of body fat in humans and other animals, as well as vegetable fat. They are also present in the blood to enable the bidirectional transference of adipose fat and blood glucose from the liver, and are a major component of human skin oils. (Wikipedia) De novo biosynthesis of triglycerides is also known as the phosphatidic acid pathway, and it is mainly associated with the liver and adipose tissue. All membrane-localized enzymes are coloured dark green in the image. First, dihydroxyacetone phosphate (or glycerone phosphate) from glycolysis is used by the cytosolic enzyme glycerol-3-phosphate dehydrogenase [NAD(+)] to synthesize sn-glycerol 3-phosphate. Second, the mitochondrial outer membrane enzyme glycerol-3-phosphate acyltransferase esterifies an acyl-group to the sn-1 position of sn-glycerol 3-phosphate to form 1-acyl-sn-glycerol 3-phosphate (lysophosphatidic acid or LPA). The next three steps are localized to the endoplasmic reticulum membrane. The enzyme 1-acyl-sn-glycerol-3-phosphate acyltransferase converts LPA into phosphatidic acid (1,2-diacyl-sn-glycerol 3-phosphate) by esterifying an acyl-group to the sn-2 position of the glycerol backbone. Next, magnesium-dependent phosphatidate phosphatase catalyzes the conversion of phosphatidic acid into diacylglycerol. Last, the enzyme diacylglycerol O-acyltransferase synthesizes triacylglycerol from diacylglycerol and a fatty acyl-CoA.